# Base excision repair - Pectobacterium carotovorum subsp. carotovorum PC1
KEGG pathway pct03410
Organism: Pectobacterium carotovorum subsp. carotovorum PC1 (Prokaryotes > Bacteria > Enterobacteria > Pectobacterium)
Derived from the reference map by orthology, which does not show that the pathway is active here.
Class: Genetic Information Processing > Replication and repair

Base excision repair (BER) is the predominant DNA damage repair pathway for the processing of small base lesions, derived from oxidation and alkylation damages. BER is normally defined as DNA repair initiated by lesion-specific DNA glycosylases and completed by either of the two sub-pathways: short-patch BER where only one nucleotide is replaced and long-patch BER where 2-13 nucleotides are replaced. Each sub-pathway of BER relies on the formation of protein complexes that assemble at the site of the DNA lesion and facilitate repair in a coordinated fashion. This process of complex formation appears to provide an increase in specificity and efficiency to the BER pathway, thereby facilitating the maintenance of genome integrity by preventing the accumulation of highly toxic repair intermediates.

Genes:
- PC1_2019: endonuclease III [K10773; EC 3.2.2.-, 4.2.99.18]
- PC1_3082: uracil-DNA glycosylase [K03648; EC 3.2.2.27]
- PC1_0882: A/G-specific adenine glycosylase [K03575; EC 3.2.2.31]
- PC1_4097: formamidopyrimidine-DNA glycosylase [K10563; EC 3.2.2.23, 4.2.99.18]
- PC1_1230: DNA-(apurinic or apyrimidinic site) lyase [K05522; EC 3.2.2.-, 4.2.99.18]
- PC1_0790: DNA-3-methyladenine glycosylase II [K01247; EC 3.2.2.21]
- PC1_4170: DNA-3-methyladenine glycosylase I [K01246; EC 3.2.2.20]
- PC1_0547: Uracil-DNA glycosylase superfamily [K03649; EC 3.2.2.28]
- PC1_1974: exodeoxyribonuclease III [K01142; EC 3.1.11.2]
- PC1_1655: apurinic endonuclease Apn1 [K01151; EC 3.1.21.2]
- PC1_4227: DNA polymerase I [K02335; EC 2.7.7.7]
- PC1_0647: single-stranded-DNA-specific exonuclease RecJ [K07462; EC 3.1.-.-]
- PC1_4208: DNA ligase (NAD(+)) [K01972; EC 6.5.1.2]
- PC1_3403: DNA ligase, NAD-dependent [K01972; EC 6.5.1.2]
